A KEGG organism pathway
Organism: Enterobacter sp. LU1 (Prokaryotes > Bacteria > Enterobacteria > Enterobacter)
The steps and any description are KEGG's general ones. This genome's genes are matched to them by orthology.
Only part of this genome's gene assignments is listed here.

## Reaction sequence 1
Step 1: Acetyl-CoA + Oxaloacetate <=> Citrate. Citrate + CoA <=> Acetyl-CoA + H2O + Oxaloacetate (R00351, EC 2.3.3.1). Catalysed by citrate synthase: FZF21_03400.
Step 2: Citrate <=> Isocitrate. Citrate <=> cis-Aconitate + H2O (R01325, EC 4.2.1.3). Catalysed by aconitate hydratase 2 / 2-methylisocitrate dehydratase: acnB (FZF21_06215). Then: Isocitrate <=> cis-Aconitate + H2O (R01900, EC 4.2.1.3). Catalysed by aconitate hydratase 2 / 2-methylisocitrate dehydratase: acnB. Alternatively: Citrate <=> Isocitrate (R01324, EC 4.2.1.3). Catalysed by aconitate hydratase 2 / 2-methylisocitrate dehydratase: acnB.
Step 3: Isocitrate => 2-Oxoglutarate. Isocitrate + NADP+ <=> Oxalosuccinate + NADPH + H+ (R01899, EC 1.1.1.42). Catalysed by isocitrate dehydrogenase: icd (FZF21_01310). Then: Oxalosuccinate <=> 2-Oxoglutarate + CO2 (R00268, EC 1.1.1.42). Catalysed by isocitrate dehydrogenase: icd. Alternatively: Isocitrate + NADP+ <=> 2-Oxoglutarate + CO2 + NADPH + H+ (R00267, EC 1.1.1.42). Catalysed by isocitrate dehydrogenase: icd.
Step 4: 2-Oxoglutarate + Enzyme N6-(lipoyl)lysine => [Dihydrolipoyllysine-residue succinyltransferase] S-succinyldihydrolipoyllysine. 2-Oxoglutarate + Thiamin diphosphate <=> 3-Carboxy-1-hydroxypropyl-ThPP + CO2 (R00621, EC 1.2.4.2). Catalysed by 2-oxoglutarate dehydrogenase E1 component: sucA (FZF21_03375). Then: 3-Carboxy-1-hydroxypropyl-ThPP + Enzyme N6-(lipoyl)lysine <=> [Dihydrolipoyllysine-residue succinyltransferase] S-succinyldihydrolipoyllysine + Thiamin diphosphate (R03316, EC 1.2.4.2). Catalysed by 2-oxoglutarate dehydrogenase E1 component: sucA. Alternatively: 2-Oxoglutarate + Enzyme N6-(lipoyl)lysine <=> [Dihydrolipoyllysine-residue succinyltransferase] S-succinyldihydrolipoyllysine + CO2 (R01700, EC 1.2.4.2). Catalysed by 2-oxoglutarate dehydrogenase E1 component: sucA.
Step 5: [Dihydrolipoyllysine-residue succinyltransferase] S-succinyldihydrolipoyllysine <=> Succinyl-CoA + Enzyme N6-(dihydrolipoyl)lysine. Succinyl-CoA + Enzyme N6-(dihydrolipoyl)lysine <=> CoA + [Dihydrolipoyllysine-residue succinyltransferase] S-succinyldihydrolipoyllysine (R02570, EC 2.3.1.61). Catalysed by 2-oxoglutarate dehydrogenase E2 component (dihydrolipoamide succinyltransferase): odhB (FZF21_03370).
Step 6: Enzyme N6-(dihydrolipoyl)lysine <=> Enzyme N6-(lipoyl)lysine. Enzyme N6-(dihydrolipoyl)lysine + NAD+ <=> Enzyme N6-(lipoyl)lysine + NADH + H+ (R07618, EC 1.8.1.4). Catalysed by dihydrolipoyl dehydrogenase: lpdA (FZF21_06230).
Step 7: Succinyl-CoA <=> Succinate. ATP + Succinate + CoA <=> ADP + Orthophosphate + Succinyl-CoA (R00405, EC 6.2.1.5). Catalysed by succinyl-CoA synthetase alpha subunit: sucD (FZF21_03360); succinyl-CoA synthetase beta subunit: sucC (FZF21_03365).
Step 8: Succinate <=> Fumarate. Quinone + Succinate <=> Hydroquinone + Fumarate (R02164, EC 1.3.5.1). Catalysed by succinate dehydrogenase flavoprotein subunit: sdhA (FZF21_03385); succinate dehydrogenase membrane anchor subunit: sdhD (FZF21_03390); succinate dehydrogenase flavoprotein subunit: frdA (FZF21_07980); succinate dehydrogenase iron-sulfur subunit: frdB (FZF21_07985); succinate dehydrogenase subunit C: frdC (FZF21_07990); succinate dehydrogenase subunit D: frdD (FZF21_07995).
Step 9: Fumarate <=> (S)-Malate. (S)-Malate <=> Fumarate + H2O (R01082, EC 4.2.1.2). Catalysed by fumarate hydratase D: fumD (FZF21_00650); fumarate hydratase, class II: fumC (FZF21_00320).
Step 10: (S)-Malate <=> Oxaloacetate. (S)-Malate + NAD+ <=> Oxaloacetate + NADH + H+ (R00342, EC 1.1.1.37). Catalysed by malate dehydrogenase: mdh (FZF21_12620).

## Reaction sequence 2
Step 1: Pyruvate + Thiamin diphosphate => 2-(alpha-Hydroxyethyl)thiamine diphosphate. Pyruvate + Thiamin diphosphate <=> 2-(alpha-Hydroxyethyl)thiamine diphosphate + CO2 (R00014, EC 1.2.4.1). Catalysed by pyruvate dehydrogenase E1 component: aceE (FZF21_06240).
Step 2: 2-(alpha-Hydroxyethyl)thiamine diphosphate + Enzyme N6-(lipoyl)lysine <=> [Dihydrolipoyllysine-residue acetyltransferase] S-acetyldihydrolipoyllysine + Thiamin diphosphate (R03270, EC 1.2.4.1). Catalysed by pyruvate dehydrogenase E1 component: aceE.
Step 3: [Dihydrolipoyllysine-residue acetyltransferase] S-acetyldihydrolipoyllysine <=> Acetyl-CoA + Enzyme N6-(dihydrolipoyl)lysine. Acetyl-CoA + Enzyme N6-(dihydrolipoyl)lysine <=> CoA + [Dihydrolipoyllysine-residue acetyltransferase] S-acetyldihydrolipoyllysine (R02569, EC 2.3.1.12). Catalysed by pyruvate dehydrogenase E2 component (dihydrolipoyllysine-residue acetyltransferase): aceF (FZF21_06235).
Alternative to steps 1-3: Pyruvate => Acetyl-CoA. Pyruvate + CoA + NAD+ <=> Acetyl-CoA + CO2 + NADH + H+ (R00209, EC 1.2.1.104). Catalysed by pyruvate dehydrogenase E1 component: aceE; dihydrolipoyl dehydrogenase: lpdA; pyruvate dehydrogenase E2 component (dihydrolipoyllysine-residue acetyltransferase): aceF. Alternatively: 2 Reduced ferredoxin + Acetyl-CoA + CO2 + 2 H+ <=> 2 Oxidized ferredoxin + Pyruvate + CoA (R01196, EC 1.2.7.1). Catalysed by pyruvate-ferredoxin/flavodoxin oxidoreductase: nifJ (FZF21_20720). Alternatively: Pyruvate + CoA + Oxidized flavodoxin <=> Acetyl-CoA + CO2 + Reduced flavodoxin (R10866, EC 1.2.8.1). Catalysed by pyruvate-ferredoxin/flavodoxin oxidoreductase: nifJ.
Step 4: Enzyme N6-(dihydrolipoyl)lysine <=> Enzyme N6-(lipoyl)lysine. Reaction R07618 (lpdA), as in step 6 of reaction sequence 1.

## Further reactions
Oxaloacetate => Phosphoenolpyruvate. ATP + Oxaloacetate <=> ADP + Phosphoenolpyruvate + CO2 (R00341, EC 4.1.1.49). Catalysed by phosphoenolpyruvate carboxykinase (ATP): pckA (FZF21_11895).

Name of this pathway: Citrate cycle (TCA cycle) - Enterobacter sp. LU1
KEGG pathway entl00020
Class: Metabolism > Carbohydrate metabolism

The citrate cycle (TCA cycle, Krebs cycle) is an important aerobic pathway for the final steps of the oxidation of carbohydrates and fatty acids. The cycle starts with acetyl-CoA, the activated form of acetate, derived from glycolysis and pyruvate oxidation for carbohydrates and from beta oxidation of fatty acids. The two-carbon acetyl group in acetyl-CoA is transferred to the four-carbon compound of oxaloacetate to form the six-carbon compound of citrate. In a series of reactions two carbons in citrate are oxidized to CO2 and the reaction pathway supplies NADH for use in the oxidative phosphorylation and other metabolic processes. The pathway also supplies important precursor metabolites including 2-oxoglutarate. At the end of the cycle the remaining four-carbon part is transformed back to oxaloacetate. According to the genome sequence data, many organisms seem to lack genes for the full cycle, but contain genes for specific segments.

## Modules complete in this genome
Citrate cycle, first carbon oxidation, oxaloacetate => 2-oxoglutarate (M00010)
Citrate cycle, second carbon oxidation, 2-oxoglutarate => oxaloacetate (M00011)
Gluconeogenesis, oxaloacetate => fructose-6P (M00003)
Citrate cycle (TCA cycle, Krebs cycle) (M00009)
Pyruvate oxidation, pyruvate => acetyl-CoA (M00307)
